A KEGG organism pathway
Organism: Rhodanobacter denitrificans (Prokaryotes > Bacteria > other Gammaproteobacteria > Rhodanobacter)
Genes are placed on KEGG's reference pathway by orthology. The organism may not use every step.

Reaction sequence 1:
1) ADP => dADP. dADP + Thioredoxin disulfide + H2O <=> Thioredoxin + ADP (R02017, EC 1.17.4.1). Catalysed by ribonucleoside-diphosphate reductase alpha chain: R2APBS1_0415, R2APBS1_1901, R2APBS1_1902, R2APBS1_1903, R2APBS1_3606; ribonucleoside-diphosphate reductase beta chain: R2APBS1_3608.
2) dADP <=> dATP. ATP + dADP <=> ADP + dATP (R01137, EC 2.7.4.6). Catalysed by nucleoside-diphosphate kinase: R2APBS1_1777.
3) New starting compound: GDP => dGDP. dGDP + Thioredoxin disulfide + H2O <=> GDP + Thioredoxin (R02019, EC 1.17.4.1). Catalysed by ribonucleoside-diphosphate reductase alpha chain: R2APBS1_0415, R2APBS1_1901, R2APBS1_1902, R2APBS1_1903, R2APBS1_3606; ribonucleoside-diphosphate reductase beta chain: R2APBS1_3608.
4) dGDP <=> dGTP. ATP + dGDP <=> ADP + dGTP (R01857, EC 2.7.4.6). Catalysed by nucleoside-diphosphate kinase: R2APBS1_1777.
5) New starting compound: CDP => dCDP. dCDP + Thioredoxin disulfide + H2O <=> Thioredoxin + CDP (R02024, EC 1.17.4.1). Catalysed by ribonucleoside-diphosphate reductase alpha chain: R2APBS1_0415, R2APBS1_1901, R2APBS1_1902, R2APBS1_1903, R2APBS1_3606; ribonucleoside-diphosphate reductase beta chain: R2APBS1_3608.
6) dCDP <=> dCTP. ATP + dCDP <=> ADP + dCTP (R02326, EC 2.7.4.6). Catalysed by nucleoside-diphosphate kinase: R2APBS1_1777.
7) New starting compound: UDP <=> dUDP. dUDP + Thioredoxin disulfide + H2O <=> Thioredoxin + UDP (R02018, EC 1.17.4.1). Catalysed by ribonucleoside-diphosphate reductase alpha chain: R2APBS1_0415, R2APBS1_1901, R2APBS1_1902, R2APBS1_1903, R2APBS1_3606; ribonucleoside-diphosphate reductase beta chain: R2APBS1_3608.
8) dUDP <=> dUTP. ATP + dUDP <=> ADP + dUTP (R02331, EC 2.7.4.6). Catalysed by nucleoside-diphosphate kinase: R2APBS1_1777.

Reaction sequence 2:
1) UDP <=> dUDP. Reaction R02018 (R2APBS1_0415, R2APBS1_1901, R2APBS1_1902, R2APBS1_1903, R2APBS1_3606, R2APBS1_3608), as in step 7 of reaction sequence 1.
2) dUDP <=> dUTP. Reaction R02331 (R2APBS1_1777), as in step 8 of reaction sequence 1.
3) dUTP => dUMP. dUTP + H2O <=> dUMP + Diphosphate (R02100, EC 3.6.1.23). Catalysed by dUTP diphosphatase: R2APBS1_3852.
4) dUMP => dTMP. dUMP + 5,10-Methylenetetrahydrofolate <=> Dihydrofolate + dTMP (R02101, EC 2.1.1.45). Catalysed by thymidylate synthase: R2APBS1_0902.
5) dTMP => dTDP. ATP + dTMP <=> ADP + dTDP (R02094, EC 2.7.4.9). Catalysed by dTMP kinase: R2APBS1_1454.
6) dTDP <=> dTTP. ATP + dTDP <=> ADP + dTTP (R02093, EC 2.7.4.6). Catalysed by nucleoside-diphosphate kinase: R2APBS1_1777.

Reaction sequence 3:
1) IMP => Xanthosine 5'-phosphate. IMP + NAD+ + H2O <=> Xanthosine 5'-phosphate + NADH + H+ (R01130, EC 1.1.1.205). Catalysed by IMP dehydrogenase: R2APBS1_1769.
2) Xanthosine 5'-phosphate => GMP. ATP + Xanthosine 5'-phosphate + Ammonia <=> AMP + Diphosphate + GMP (R01230, EC 6.3.5.2). Catalysed by GMP synthase (glutamine-hydrolysing): R2APBS1_1768, R2APBS1_3836. Alternatively: ATP + Xanthosine 5'-phosphate + L-Glutamine + H2O <=> AMP + Diphosphate + GMP + L-Glutamate (R01231, EC 6.3.5.2). Catalysed by GMP synthase (glutamine-hydrolysing): R2APBS1_1768, R2APBS1_3836.
3) GMP <=> GDP. ATP + GMP <=> ADP + GDP (R00332, EC 2.7.4.8). Catalysed by guanylate kinase: R2APBS1_3360.
4) GDP <=> GTP. ATP + GDP <=> ADP + GTP (R00330, EC 2.7.4.6). Catalysed by nucleoside-diphosphate kinase: R2APBS1_1777.

Reaction sequence 4:
1) UMP <=> UDP. ATP + UMP <=> ADP + UDP (R00158, EC 2.7.4.22). Catalysed by uridylate kinase: R2APBS1_1040.
2) UDP <=> UTP. ATP + UDP <=> ADP + UTP (R00156, EC 2.7.4.6). Catalysed by nucleoside-diphosphate kinase: R2APBS1_1777.
3) UTP => CTP. ATP + UTP + Ammonia <=> ADP + Orthophosphate + CTP (R00571, EC 6.3.4.2). Catalysed by CTP synthase: R2APBS1_2292. Alternatively: ATP + UTP + L-Glutamine + H2O <=> ADP + Orthophosphate + CTP + L-Glutamate (R00573, EC 6.3.4.2). Catalysed by CTP synthase: R2APBS1_2292.
4) CTP <=> CDP. ATP + CDP <=> ADP + CTP (R00570, EC 2.7.4.6). Catalysed by nucleoside-diphosphate kinase: R2APBS1_1777.

Reaction sequence 5:
1) IMP => N6-(1,2-Dicarboxyethyl)-AMP. GTP + IMP + L-Aspartate <=> GDP + Orthophosphate + N6-(1,2-Dicarboxyethyl)-AMP (R01135, EC 6.3.4.4). Catalysed by adenylosuccinate synthase: R2APBS1_1565.
2) N6-(1,2-Dicarboxyethyl)-AMP => AMP. N6-(1,2-Dicarboxyethyl)-AMP <=> Fumarate + AMP (R01083, EC 4.3.2.2). Catalysed by adenylosuccinate lyase: R2APBS1_1507.
3) AMP <=> ADP. ATP + AMP <=> 2 ADP (R00127, EC 2.7.4.3). Catalysed by adenylate kinase: R2APBS1_0377.
4) ADP <=> ATP. ATP + NDP <=> ADP + Nucleoside triphosphate (R00331, EC 2.7.4.6). Catalysed by nucleoside-diphosphate kinase: R2APBS1_1777.

Reaction sequence 6 (genes listed for only part of it):
1) AMP => IMP. Reaction R00181. No gene is listed for this step.
2) IMP => Inosine. IMP + H2O <=> Inosine + Orthophosphate (R01126, EC 3.1.3.5). Catalysed by 5'-nucleotidase: R2APBS1_1270; 5'/3'-nucleotidase: R2APBS1_2283.
3) From the substrate of step 1: AMP => Adenosine. AMP + H2O <=> Adenosine + Orthophosphate (R00183, EC 3.1.3.5). Catalysed by 5'-nucleotidase: R2APBS1_1270; 5'/3'-nucleotidase: R2APBS1_2283.
4) Adenosine => Inosine. Adenosine + H2O <=> Inosine + Ammonia (R01560, EC 3.5.4.4). Catalysed by purine-nucleoside/S-methyl-5'-thioadenosine phosphorylase / adenosine deaminase: R2APBS1_0702.
5) Inosine <=> Hypoxanthine. Inosine + Orthophosphate <=> Hypoxanthine + alpha-D-Ribose 1-phosphate (R01863, EC 2.4.2.1). Catalysed by purine-nucleoside phosphorylase: R2APBS1_2908; purine-nucleoside/S-methyl-5'-thioadenosine phosphorylase / adenosine deaminase: R2APBS1_0702.
6) Hypoxanthine => Xanthine. Reaction R01768 or R01769. No gene is listed for this step.
7) Xanthine => Urate. Reaction R02103 or R02107. No gene is listed for this step.

Reaction sequence 7 (genes listed for only part of it):
1) GMP => Guanosine. GMP + H2O <=> Guanosine + Orthophosphate (R01227, EC 3.1.3.5). Catalysed by 5'-nucleotidase: R2APBS1_1270; 5'/3'-nucleotidase: R2APBS1_2283.
2) Guanosine <=> Guanine. Guanosine + Orthophosphate <=> Guanine + alpha-D-Ribose 1-phosphate (R02147, EC 2.4.2.1). Catalysed by purine-nucleoside phosphorylase: R2APBS1_2908; purine-nucleoside/S-methyl-5'-thioadenosine phosphorylase / adenosine deaminase: R2APBS1_0702.
3) Guanine => Xanthine. Reaction R01676. No gene is listed for this step.
4) Xanthine => Urate. Reaction R02103 or R02107. No gene is listed for this step.

Further reactions:
AMP => Adenine. AMP + H2O <=> Adenine + D-Ribose 5-phosphate (R00182, EC 3.2.2.4). Catalysed by AMP nucleosidase: R2APBS1_3496; pyrimidine/purine-5'-nucleotide nucleosidase: R2APBS1_2926.
Adenine <=> AMP. AMP + Diphosphate <=> Adenine + 5-Phospho-alpha-D-ribose 1-diphosphate (R00190, EC 2.4.2.7). Catalysed by adenine phosphoribosyltransferase: R2APBS1_0736.
Hypoxanthine => IMP. IMP + Diphosphate <=> Hypoxanthine + 5-Phospho-alpha-D-ribose 1-diphosphate (R01132, EC 2.4.2.8). Catalysed by hypoxanthine phosphoribosyltransferase: R2APBS1_2225.
dGMP => Deoxyguanosine. dGMP + H2O <=> Deoxyguanosine + Orthophosphate (R01968, EC 3.1.3.5). Catalysed by 5'-nucleotidase: R2APBS1_1270; 5'/3'-nucleotidase: R2APBS1_2283.
Deoxyguanosine <=> Guanine. Deoxyguanosine + Orthophosphate <=> Guanine + 2-Deoxy-D-ribose 1-phosphate (R01969, EC 2.4.2.1). Catalysed by purine-nucleoside phosphorylase: R2APBS1_2908.
Guanine => GMP. GMP + Diphosphate <=> Guanine + 5-Phospho-alpha-D-ribose 1-diphosphate (R01229, EC 2.4.2.8). Catalysed by hypoxanthine phosphoribosyltransferase: R2APBS1_2225.
dGMP <=> dGDP. ATP + dGMP <=> ADP + dGDP (R02090, EC 2.7.4.8). Catalysed by guanylate kinase: R2APBS1_3360.
CMP => Cytosine. CMP + H2O <=> Cytosine + D-Ribose 5-phosphate (R00510, EC 3.2.2.10). Catalysed by pyrimidine/purine-5'-nucleotide nucleosidase: R2APBS1_2926.
Uracil => UMP. UMP + Diphosphate <=> Uracil + 5-Phospho-alpha-D-ribose 1-diphosphate (R00966, EC 2.4.2.9). Catalysed by uracil phosphoribosyltransferase: R2APBS1_1059.
UMP => Uridine. UMP + H2O <=> Uridine + Orthophosphate (R00963, EC 3.1.3.5). Catalysed by 5'-nucleotidase: R2APBS1_1270; 5'/3'-nucleotidase: R2APBS1_2283.
UMP => Uracil. UMP + H2O <=> Uracil + D-Ribose 5-phosphate (R12955, EC 3.2.2.10). Catalysed by pyrimidine/purine-5'-nucleotide nucleosidase: R2APBS1_2926.
CMP => Cytidine. CMP + H2O <=> Cytidine + Orthophosphate (R00511, EC 3.1.3.5). Catalysed by 5'-nucleotidase: R2APBS1_1270; 5'/3'-nucleotidase: R2APBS1_2283.
CMP <=> CDP. ATP + CMP <=> ADP + CDP (R00512, EC 2.7.4.25). Catalysed by CMP/dCMP kinase: R2APBS1_1812.
Cytidine => Uridine. Cytidine + H2O <=> Uridine + Ammonia (R01878, EC 3.5.4.5). Catalysed by cytidine deaminase: R2APBS1_0927.
dUMP => dUDP. ATP + dUMP <=> ADP + dUDP (R02098, EC 2.7.4.9). Catalysed by dTMP kinase: R2APBS1_1454.
dUMP => Deoxyuridine. dUMP + H2O <=> Deoxyuridine + Orthophosphate (R02102, EC 3.1.3.5). Catalysed by 5'-nucleotidase: R2APBS1_1270; 5'/3'-nucleotidase: R2APBS1_2283.
Deoxyuridine => dUMP. ATP + Deoxyuridine <=> ADP + dUMP (R02099, EC 2.7.1.21). Catalysed by thymidine kinase: R2APBS1_3557.
dCMP => Deoxycytidine. dCMP + H2O <=> Deoxycytidine + Orthophosphate (R01664, EC 3.1.3.5). Catalysed by 5'-nucleotidase: R2APBS1_1270; 5'/3'-nucleotidase: R2APBS1_2283.
dCMP <=> dCDP. ATP + dCMP <=> ADP + dCDP (R01665, EC 2.7.4.25). Catalysed by CMP/dCMP kinase: R2APBS1_1812.
Deoxycytidine => Deoxyuridine. Deoxycytidine + H2O <=> Deoxyuridine + Ammonia (R02485, EC 3.5.4.5). Catalysed by cytidine deaminase: R2APBS1_0927.
dCTP => dUTP. dCTP + H2O <=> dUTP + Ammonia (R02325, EC 3.5.4.13). Catalysed by dCTP deaminase: R2APBS1_1326.
dTMP => Thymidine. dTMP + H2O <=> Thymidine + Orthophosphate (R01569, EC 3.1.3.5). Catalysed by 5'-nucleotidase: R2APBS1_1270; 5'/3'-nucleotidase: R2APBS1_2283.
Thymidine => dTMP. ATP + Thymidine <=> ADP + dTMP (R01567, EC 2.7.1.21). Catalysed by thymidine kinase: R2APBS1_3557.
dTMP => Thymine. dTMP + H2O <=> Thymine + 2-Deoxy-D-ribose 1-phosphate (R12956, EC 3.2.2.10). Catalysed by pyrimidine/purine-5'-nucleotide nucleosidase: R2APBS1_2926.
Thymidine <=> Thymine. Thymidine + Orthophosphate <=> Thymine + 2-Deoxy-D-ribose 1-phosphate (R01570, EC 2.4.2.4). Catalysed by thymidine phosphorylase: R2APBS1_2910.
dTTP => dTMP. dTTP + H2O <=> dTMP + Diphosphate (R11323, EC 3.6.1.9, 3.6.1.-). Catalysed by nucleoside triphosphate diphosphatase: R2APBS1_0874; nucleoside triphosphate pyrophosphatase: R2APBS1_1149.
Adenosine <=> AMP. ATP + Adenosine <=> ADP + AMP (R00185, EC 2.7.1.20). Catalysed by adenosine kinase: R2APBS1_0394.
Adenosine <=> Adenine. Adenosine + Orthophosphate <=> Adenine + alpha-D-Ribose 1-phosphate (R01561, EC 2.4.2.1). Catalysed by purine-nucleoside phosphorylase: R2APBS1_2908; purine-nucleoside/S-methyl-5'-thioadenosine phosphorylase / adenosine deaminase: R2APBS1_0702.
Xanthine => Xanthosine 5'-phosphate. Xanthosine 5'-phosphate + Diphosphate <=> Xanthine + 5-Phospho-alpha-D-ribose 1-diphosphate (R02142, EC 2.4.2.8). Catalysed by hypoxanthine phosphoribosyltransferase: R2APBS1_2225.
Xanthosine 5'-phosphate => Xanthosine. Xanthosine 5'-phosphate + H2O <=> Xanthosine + Orthophosphate (R02719, EC 3.1.3.5). Catalysed by 5'-nucleotidase: R2APBS1_1270; 5'/3'-nucleotidase: R2APBS1_2283.
Xanthosine <=> Xanthine. Xanthosine + Orthophosphate <=> Xanthine + alpha-D-Ribose 1-phosphate (R02297, EC 2.4.2.1). Catalysed by purine-nucleoside phosphorylase: R2APBS1_2908.
ATP => AMP. ATP + H2O <=> AMP + Diphosphate (R00087, EC 3.6.1.9). Catalysed by nucleoside triphosphate diphosphatase: R2APBS1_0874.
GTP => GMP. GTP + H2O <=> GMP + Diphosphate (R00426, EC 3.6.1.9). Catalysed by nucleoside triphosphate diphosphatase: R2APBS1_0874.
UTP => UMP. UTP + H2O <=> UMP + Diphosphate (R00662, EC 3.6.1.9, 3.6.1.-). Catalysed by nucleoside triphosphate diphosphatase: R2APBS1_0874; nucleoside triphosphate pyrophosphatase: R2APBS1_1149; UTP pyrophosphatase: R2APBS1_0527.
CTP => CMP. CTP + H2O <=> CMP + Diphosphate (R00515, EC 3.6.1.9, 3.6.1.-). Catalysed by nucleoside triphosphate diphosphatase: R2APBS1_0874; nucleoside triphosphate pyrophosphatase: R2APBS1_1149.
XTP => Xanthosine 5'-phosphate. XTP + H2O <=> Xanthosine 5'-phosphate + Diphosphate (R02720, EC 3.6.1.66). Catalysed by XTP/dITP diphosphohydrolase: R2APBS1_3363.
dIDP <=> dITP. ATP + dIDP <=> ADP + dITP (R03530, EC 2.7.4.6). Catalysed by nucleoside-diphosphate kinase: R2APBS1_1777.
dITP => 2'-Deoxyinosine 5'-phosphate. dITP + H2O <=> 2'-Deoxyinosine 5'-phosphate + Diphosphate (R03531, EC 3.6.1.66). Catalysed by XTP/dITP diphosphohydrolase: R2APBS1_3363.
2'-Deoxyinosine 5'-phosphate => Deoxyinosine. 2'-Deoxyinosine 5'-phosphate + H2O <=> Deoxyinosine + Orthophosphate (R12958, EC 3.1.3.5). Catalysed by 5'-nucleotidase: R2APBS1_1270; 5'/3'-nucleotidase: R2APBS1_2283.
Deoxyinosine <=> Hypoxanthine. Deoxyinosine + Orthophosphate <=> Hypoxanthine + 2-Deoxy-D-ribose 1-phosphate (R02748, EC 2.4.2.1). Catalysed by purine-nucleoside phosphorylase: R2APBS1_2908.
IDP <=> ITP. ATP + IDP <=> ADP + ITP (R00722, EC 2.7.4.6). Catalysed by nucleoside-diphosphate kinase: R2APBS1_1777.
dAMP <=> dADP. ATP + dAMP <=> ADP + dADP (R01547, EC 2.7.4.3). Catalysed by adenylate kinase: R2APBS1_0377.
dAMP => Deoxyadenosine. dAMP + H2O <=> Deoxyadenosine + Orthophosphate (R02088, EC 3.1.3.5). Catalysed by 5'-nucleotidase: R2APBS1_1270; 5'/3'-nucleotidase: R2APBS1_2283.
Deoxyadenosine <=> Adenine. Deoxyadenosine + Orthophosphate <=> Adenine + 2-Deoxy-D-ribose 1-phosphate (R02557, EC 2.4.2.1). Catalysed by purine-nucleoside phosphorylase: R2APBS1_2908.

Name of this pathway: Nucleotide metabolism - Rhodanobacter denitrificans
KEGG pathway rhd01232
Class: Pathway map

Modules complete in this genome:
Adenine ribonucleotide biosynthesis, IMP => ADP,ATP (M00049)
Guanine ribonucleotide biosynthesis, IMP => GDP,GTP (M00050)
Pyrimidine ribonucleotide biosynthesis, UMP => UDP/UTP,CDP/CTP (M00052)
Deoxyribonucleotide biosynthesis, ADP/GDP/CDP/UDP => dATP/dGTP/dCTP/dUTP (M00053)
Pyrimidine deoxyribonucleotide biosynthesis, UDP => dTTP (M00938)
